S95_minglc_871_04-11-2021 (andreas-wagner-uzh/community-assembly-2022): Reactions with no subsystem (part 1 of 3)
Organism: an organism or community that the file does not name
748 reactions.

- H2O + dGMP → Phosphate + Deoxyguanosine in the periplasm. ijo1366_ECOLI_1233_NTD8pp, no gene assigned.
- O2 + 4 Fe2+ + 4 H+ → 2 H2O + 4 fe3 in the periplasm. ijo1366_ECOLI_1177_FEROpp, no gene assigned.
- H2O + O2 + peamn → h2o2 + pacald + nh4 in the periplasm. ijo1366_ECOLI_1274_PEAMNOpp, no gene assigned.
- H2O + gln-L → glu-L + nh4 in the periplasm. ijo1366_ECOLI_1251_GLUNpp, no gene assigned.
- H2O + dcmp → Phosphate + dcyt in the periplasm. ijo1366_ECOLI_1232_NTD3pp, no gene assigned.
- H2O + pe180 → 2agpe180 + H+ + ocdca in the periplasm. ijo1366_ECOLI_1308_PLIPA1E180pp, no gene assigned.
- H2O + glyc2p → Phosphate + glyc in the periplasm. ijo1366_ECOLI_1252_G2PPpp, no gene assigned.
- 2 pg140 ⇌ glyc + clpn140 in the periplasm. ijo1366_ECOLI_1169_CLPNS140pp, no gene assigned.
- 2 pg141 ⇌ glyc + clpn141 in the periplasm. ijo1366_ECOLI_1170_CLPNS141pp, no gene assigned.
- 2 pg180 ⇌ glyc + clpn180 in the periplasm. ijo1366_ECOLI_1173_CLPNS180pp, no gene assigned.
- 2 pg120 ⇌ glyc + clpn120 in the periplasm. ijo1366_ECOLI_1168_CLPNS120pp, no gene assigned.
- 2 pg181 ⇌ glyc + clpn181 in the periplasm. ijo1366_ECOLI_1174_CLPNS181pp, no gene assigned.
- 2 pg161 ⇌ glyc + clpn161 in the periplasm. ijo1366_ECOLI_1172_CLPNS161pp, no gene assigned.
- 2 pg160 ⇌ glyc + clpn160 in the periplasm. ijo1366_ECOLI_1171_CLPNS160pp, no gene assigned.
- H2O + clpn160 → H+ + pa160 + pg160 in the periplasm. ijo1366_ECOLI_1222_CLPNH160pp, no gene assigned.
- H2O + pa160 → 12dgr160 + Phosphate in the periplasm. ijo1366_ECOLI_1285_PAPA160pp, no gene assigned.
- H2O + pa160 → 1hdecg3p + H+ + hdca in the periplasm. ijo1366_ECOLI_1286_PLIPA2A160pp, no gene assigned.
- 1hdecg3p + H2O → H+ + glyc3p + hdca in the periplasm. ijo1366_ECOLI_1196_LPLIPAL1A160pp, no gene assigned.
- H2O + pa160 → 2hdecg3p + hdca in the periplasm. ijo1366_ECOLI_1287_PLIPA1A160pp, no gene assigned.
- H2O + pg160 → 1agpg160 + H+ + hdca in the periplasm. ijo1366_ECOLI_1317_PLIPA2G160pp, no gene assigned.
- 1agpg160 + H2O → H+ + hdca + g3pg in the periplasm. ijo1366_ECOLI_1190_LPLIPAL1G160pp, no gene assigned.
- H2O + g3pg → H+ + glyc3p + glyc in the periplasm. ijo1366_ECOLI_1245_GPDDA4pp, no gene assigned.
- H2O + pg160 → 2agpg160 + H+ + hdca in the periplasm. ijo1366_ECOLI_1318_PLIPA1G160pp, no gene assigned.
- 0.000223 2-Demethylmenaquinol 8 [cytosol] + 2.5e-05 [2Fe-2S] iron-sulfur cluster [cytosol] + 0.000248 [4Fe-4S] iron-sulfur cluster [cytosol] + 48.7529 H2O [cytosol] + 54.12 ATP [cytosol] + 0.001787 NAD [cytosol] + 4.5e-05 NADH [cytosol] + 0.000335 NADPH [cytosol] + 0.000112 NADP [cytosol] + 0.000168 CoA [cytosol] + 0.000223 FAD [cytosol] + 0.000223 Pyridoxal phosphate [cytosol] + 0.000223 S-Adenosyl-L-methionine [cytosol] + 0.006388 Fe2+ [cytosol] + 0.000279 Acetyl-CoA [cytosol] + 0.255712 L-Glutamate [cytosol] + 0.000223 Heme [cytosol] + 0.000658 Manganese [cytosol] + 0.595297 Glycine [cytosol] + 0.000324 Zn2+ [cytosol] + 0.499149 L-Alanine [cytosol] + 0.209121 GTP [cytosol] + 0.333448 L-Lysine [cytosol] + 0.234232 L-Aspartate [cytosol] + 0.000223 GSH [cytosol] + 0.004126 Sulfate [cytosol] + 0.28742 L-Arginine [cytosol] + 0.129799 CTP [cytosol] + 0.255712 L-Glutamine [cytosol] + 0.209684 L-Serine [cytosol] + 0.000223 TPP [cytosol] + 0.149336 L-Methionine [cytosol] + 0.140101 UTP [cytosol] + 0.004952 Ca2+ [cytosol] + 0.055234 L-Tryptophan [cytosol] + 0.180021 L-Phenylalanine [cytosol] + 0.133993 L-Tyrosine [cytosol] + 3.1e-05 Malonyl-CoA [cytosol] + 9.8e-05 Succinyl-CoA [cytosol] + 0.088988 L-Cysteine [cytosol] + 0.000223 Tetrahydrofolate [cytosol] + 2e-06 btn [cytosol] + 0.437778 L-Leucine [cytosol] + 0.024805 dATP [cytosol] + 0.03327 Putrescine [cytosol] + 0.092056 L-Histidine [cytosol] + 0.000223 5-10-Methylenetetrahydrofolate [cytosol] + 0.214798 L-Proline [cytosol] + 0.234232 L-Asparagine [cytosol] + 2.4e-05 Co2+ [cytosol] + 0.154187 glycogen [cytosol] + 0.411184 L-Valine [cytosol] + 0.246506 L-Threonine [cytosol] + 0.000223 adocbl [cytosol] + 0.000223 10-Formyltetrahydrofolate [cytosol] + 0.18569 K+ [cytosol] + 0.000223 chor [cytosol] + 0.000223 Riboflavin [cytosol] + 0.025612 dGTP [cytosol] + 0.000307 ni2 [cytosol] + 0.008253 Mg [cytosol] + 0.006744 Spermidine [cytosol] + 0.000223 QH2 [cytosol] + 0.282306 L-Isoleucine [cytosol] + 0.000223 5mthf [cytosol] + 0.025612 dCTP [cytosol] + 0.024805 TTP [cytosol] + 0.004952 cl [cytosol] + 0.000223 Siroheme [cytosol] + 0.012379 NH3 [cytosol] + 5.5e-05 udcpdp [cytosol] + 0.000223 Menaquinol [cytosol] + 7e-06 Molybdate [cytosol] + 0.000116 Bis-molybdopterin guanine dinucleotide [cytosol] + 0.002944 clpn160 [periplasm] + 0.00229 clpn161 [periplasm] + 0.00118 clpn181 [periplasm] + 0.008151 colipa [extracellular space] + 0.000674 cu2 [cytosol] + 0.000223 Enterochelin [cytosol] + 0.007428 fe3 [cytosol] + 0.000223 Heme O C49H56FeN4O5 [cytosol] + 3e-06 Lipoate (protein bound) [cytosol] + 7e-06 Molybdopterin cytosine dinucleotide [cytosol] + 7e-06 Molybdopterin guanine dinucleotide [cytosol] + 0.001345 murein3p3p [periplasm] + 0.000605 murein3px4p [periplasm] + 0.005381 murein4p4p [periplasm] + 0.005448 murein4px4p [periplasm] + 0.000673 murein4px4px4p [periplasm] + 0.012366 Phosphatidylethanolamine (dihexadecanoyl, n-C16:0) [cytosol] + 0.031798 pe160 [periplasm] + 0.009618 Phosphatidylethanolamine (dihexadec-9enoyl, n-C16:1) [cytosol] + 0.024732 pe161 [periplasm] + 0.004957 Phosphatidylethanolamine (dioctadec-11-enoyl, n-C18:1) [cytosol] + 0.012747 pe181 [periplasm] + 0.005707 Phosphatidylglycerol (dihexadecanoyl, n-C16:0) [cytosol] + 0.004892 pg160 [periplasm] + 0.004439 Phosphatidylglycerol (dihexadec-9-enoyl, n-C16:1) [cytosol] + 0.003805 pg161 [periplasm] + 0.002288 Phosphatidylglycerol (dioctadec-11-enoyl, n-C18:1) [cytosol] + 0.001961 pg181 [periplasm] → 53.95 ADP [cytosol] + 53.9459 Phosphate [cytosol] + 0.749831 PPi [cytosol] + 53.95 H+ [cytosol]. E. coli biomass objective function (iJO1366) - WT - with 53.95 GAM estimate, no gene assigned.
- H2O + clpn161 → H+ + pa161 + pg161 in the periplasm. ijo1366_ECOLI_1223_CLPNH161pp, no gene assigned.
- H2O + pa161 → 12dgr161 + Phosphate in the periplasm. ijo1366_ECOLI_1288_PAPA161pp, no gene assigned.
- H2O + pa161 → 2hdec9eg3p + hdcea in the periplasm. ijo1366_ECOLI_1290_PLIPA1A161pp, no gene assigned.
- H2O + pa161 → 1hdec9eg3p + H+ + hdcea in the periplasm. ijo1366_ECOLI_1289_PLIPA2A161pp, no gene assigned.
- 1hdec9eg3p + H2O → H+ + glyc3p + hdcea in the periplasm. ijo1366_ECOLI_1195_LPLIPAL1A161pp, no gene assigned.
- H2O + pg161 → 2agpg161 + H+ + hdcea in the periplasm. ijo1366_ECOLI_1320_PLIPA1G161pp, no gene assigned.
- H2O + pg161 → 1agpg161 + H+ + hdcea in the periplasm. ijo1366_ECOLI_1319_PLIPA2G161pp, no gene assigned.
- 1agpg161 + H2O → H+ + g3pg + hdcea in the periplasm. ijo1366_ECOLI_1191_LPLIPAL1G161pp, no gene assigned.
- H2O + clpn181 → H+ + pa181 + pg181 in the periplasm. ijo1366_ECOLI_1225_CLPNH181pp, no gene assigned.
- H2O + pa181 → 12dgr181 + Phosphate in the periplasm. ijo1366_ECOLI_1294_PAPA181pp, no gene assigned.
- H2O + pa181 → 1odec11eg3p + H+ + ocdcea in the periplasm. ijo1366_ECOLI_1295_PLIPA2A181pp, no gene assigned.
- 1odec11eg3p + H2O → H+ + glyc3p + ocdcea in the periplasm. ijo1366_ECOLI_1197_LPLIPAL1A181pp, no gene assigned.
- H2O + pa181 → 2odec11eg3p + ocdcea in the periplasm. ijo1366_ECOLI_1296_PLIPA1A181pp, no gene assigned.
- H2O + pg181 → 2agpg181 + H+ + ocdcea in the periplasm. ijo1366_ECOLI_1324_PLIPA1G181pp, no gene assigned.
- H2O + pg181 → 1agpg181 + H+ + ocdcea in the periplasm. ijo1366_ECOLI_1323_PLIPA2G181pp, no gene assigned.
- 1agpg181 + H2O → H+ + g3pg + ocdcea in the periplasm. ijo1366_ECOLI_1193_LPLIPAL1G181pp, no gene assigned.
- H2O + clpn120 → H+ + pa120 + pg120 in the periplasm. ijo1366_ECOLI_1219_CLPNH120pp, no gene assigned.
- H2O + pa120 → 1ddecg3p + H+ + ddca in the periplasm. ijo1366_ECOLI_1277_PLIPA2A120pp, no gene assigned.
- 1ddecg3p + H2O → H+ + glyc3p + ddca in the periplasm. ijo1366_ECOLI_1194_LPLIPAL1A120pp, no gene assigned.
- H2O + pa120 → 2ddecg3p + ddca in the periplasm. ijo1366_ECOLI_1278_PLIPA1A120pp, no gene assigned.
- H2O + pa120 → 12dgr120 + Phosphate in the periplasm. ijo1366_ECOLI_1276_PAPA120pp, no gene assigned.
- H2O + pg120 → 1agpg120 + H+ + ddca in the periplasm. ijo1366_ECOLI_1311_PLIPA2G120pp, no gene assigned.
- 1agpg120 + H2O → H+ + ddca + g3pg in the periplasm. ijo1366_ECOLI_1187_LPLIPAL1G120pp, no gene assigned.
- H2O + pg120 → 2agpg120 + H+ + ddca in the periplasm. ijo1366_ECOLI_1312_PLIPA1G120pp, no gene assigned.
- H2O + clpn180 → H+ + pa180 + pg180 in the periplasm. ijo1366_ECOLI_1224_CLPNH180pp, no gene assigned.
- H2O + pa180 → 1odecg3p + H+ + ocdca in the periplasm. ijo1366_ECOLI_1292_PLIPA2A180pp, no gene assigned.
- 1odecg3p + H2O → H+ + glyc3p + ocdca in the periplasm. ijo1366_ECOLI_1198_LPLIPAL1A180pp, no gene assigned.
- H2O + pa180 → 2odecg3p + ocdca in the periplasm. ijo1366_ECOLI_1293_PLIPA1A180pp, no gene assigned.
- H2O + pa180 → 12dgr180 + Phosphate in the periplasm. ijo1366_ECOLI_1291_PAPA180pp, no gene assigned.
- H2O + pg180 → 2agpg180 + H+ + ocdca in the periplasm. ijo1366_ECOLI_1322_PLIPA1G180pp, no gene assigned.
- H2O + pg180 → 1agpg180 + H+ + ocdca in the periplasm. ijo1366_ECOLI_1321_PLIPA2G180pp, no gene assigned.
- 1agpg180 + H2O → H+ + ocdca + g3pg in the periplasm. ijo1366_ECOLI_1192_LPLIPAL1G180pp, no gene assigned.
- H2O + clpn141 → H+ + pa141 + pg141 in the periplasm. ijo1366_ECOLI_1221_CLPNH141pp, no gene assigned.
- H2O + pa141 → 12dgr141 + Phosphate in the periplasm. ijo1366_ECOLI_1282_PAPA141pp, no gene assigned.
- H2O + pa141 → 1tdec7eg3p + H+ + ttdcea in the periplasm. ijo1366_ECOLI_1283_PLIPA2A141pp, no gene assigned.
- 1tdec7eg3p + H2O → H+ + glyc3p + ttdcea in the periplasm. ijo1366_ECOLI_1199_LPLIPAL1A141pp, no gene assigned.
- H2O + pa141 → 2tdec7eg3p + ttdcea in the periplasm. ijo1366_ECOLI_1284_PLIPA1A141pp, no gene assigned.
- H2O + pg141 → 2agpg141 + H+ + ttdcea in the periplasm. ijo1366_ECOLI_1316_PLIPA1G141pp, no gene assigned.
- H2O + pg141 → 1agpg141 + H+ + ttdcea in the periplasm. ijo1366_ECOLI_1315_PLIPA2G141pp, no gene assigned.
- 1agpg141 + H2O → H+ + g3pg + ttdcea in the periplasm. ijo1366_ECOLI_1189_LPLIPAL1G141pp, no gene assigned.
- H2O + clpn140 → H+ + pa140 + pg140 in the periplasm. ijo1366_ECOLI_1220_CLPNH140pp, no gene assigned.
- H2O + pa140 → 12dgr140 + Phosphate in the periplasm. ijo1366_ECOLI_1279_PAPA140pp, no gene assigned.
- H2O + pa140 → 2tdecg3p + ttdca in the periplasm. ijo1366_ECOLI_1281_PLIPA1A140pp, no gene assigned.
- H2O + pa140 → 1tdecg3p + H+ + ttdca in the periplasm. ijo1366_ECOLI_1280_PLIPA2A140pp, no gene assigned.
- 1tdecg3p + H2O → H+ + glyc3p + ttdca in the periplasm. ijo1366_ECOLI_1200_LPLIPAL1A140pp, no gene assigned.
- H2O + pg140 → 1agpg140 + H+ + ttdca in the periplasm. ijo1366_ECOLI_1313_PLIPA2G140pp, no gene assigned.
- 1agpg140 + H2O → H+ + g3pg + ttdca in the periplasm. ijo1366_ECOLI_1188_LPLIPAL1G140pp, no gene assigned.
- H2O + pg140 → 2agpg140 + H+ + ttdca in the periplasm. ijo1366_ECOLI_1314_PLIPA1G140pp, no gene assigned.
- H2O + O2 + tym → h2o2 + nh4 + 4hoxpacd in the periplasm. ijo1366_ECOLI_1275_TYROXDApp, no gene assigned.
- H2O + pe180 → 1agpe180 + H+ + ocdca in the periplasm. ijo1366_ECOLI_1307_PLIPA2E180pp, no gene assigned.
- 1agpe180 + H2O → H+ + Glycerophosphoethanolamine + ocdca in the periplasm. ijo1366_ECOLI_1185_LPLIPAL1E180pp, no gene assigned.
- H2O + Glycerophosphoethanolamine → H+ + glyc3p + etha in the periplasm. ijo1366_ECOLI_1244_GPDDA2pp, no gene assigned.
- arg-L + H+ → co2 + agm in the periplasm. ijo1366_ECOLI_1217_ARGDCpp, no gene assigned.
- H2O + pe140 → 1agpe140 + H+ + ttdca in the periplasm. ijo1366_ECOLI_1299_PLIPA2E140pp, no gene assigned.
- 1agpe140 + H2O → H+ + Glycerophosphoethanolamine + ttdca in the periplasm. ijo1366_ECOLI_1181_LPLIPAL1E140pp, no gene assigned.
- H2O + r5p → Phosphate + rib-D in the periplasm. ijo1366_ECOLI_1334_R5PPpp, no gene assigned.
- H2O + gtp → Phosphate + gdp + H+ in the periplasm. ijo1366_ECOLI_1255_NTP3pp, no gene assigned.
- h + hdca + lipa → h2o + halipa in the extracellular space. ijo1366_ECOLI_2083_LIPAHTex, no gene assigned.
- murein5p5p → ala-D + murein5px4p in the periplasm. ijo1366_ECOLI_1353_MCTP1App, no gene assigned.
- H2O [cytosol] + ATP [cytosol] + NAD [cytosol] + NADP [cytosol] + CoA [cytosol] + FAD [cytosol] + Pyridoxal phosphate [cytosol] + S-Adenosyl-L-methionine [cytosol] + Fe2+ [cytosol] + L-Glutamate [cytosol] + Heme [cytosol] + Manganese [cytosol] + Glycine [cytosol] + Zn2+ [cytosol] + L-Alanine [cytosol] + GTP [cytosol] + L-Lysine [cytosol] + L-Aspartate [cytosol] + Sulfate [cytosol] + L-Arginine [cytosol] + CTP [cytosol] + L-Glutamine [cytosol] + L-Serine [cytosol] + TPP [cytosol] + L-Methionine [cytosol] + UTP [cytosol] + Ca2+ [cytosol] + L-Tryptophan [cytosol] + L-Phenylalanine [cytosol] + L-Tyrosine [cytosol] + L-Cysteine [cytosol] + Tetrahydrofolate [cytosol] + C00115 [cytosol] + L-Leucine [cytosol] + dATP [cytosol] + L-Histidine [cytosol] + 5-10-Methylenetetrahydrofolate [cytosol] + L-Proline [cytosol] + L-Asparagine [cytosol] + Co2+ [cytosol] + L-Valine [cytosol] + L-Threonine [cytosol] + 10-Formyltetrahydrofolate [cytosol] + K+ [cytosol] + Riboflavin [cytosol] + dGTP [cytosol] + Mg [cytosol] + L-Isoleucine [cytosol] + dCTP [cytosol] + TTP [cytosol] + Siroheme [cytosol] + NH3 [cytosol] + C03543 [cytosol] + 2-Octaprenyl-6-hydroxyphenol [cytosol] + kdo2-lipid iva [extracellular space] + Molybdate [cytosol] + cu2 [cytosol] + fe3 [cytosol] + murein5px4p [periplasm] + Phosphatidylethanolamine (dihexadecanoyl, n-C16:0) [cytosol] + pe160 [periplasm] + Phosphatidylethanolamine (dihexadec-9enoyl, n-C16:1) [cytosol] + pe161 [periplasm] → ADP [cytosol] + Phosphate [cytosol] + PPi [cytosol] + H+ [cytosol]. ECOLI_1_Biomass, no gene assigned.
- H2O + murein5px4p → alaala + murein3px4p in the periplasm. ijo1366_ECOLI_1271_MLDCP1App, no gene assigned.
- H2O + murein3px4p → murein4p3p in the periplasm. ijo1366_ECOLI_1259_MDDEP2pp, no gene assigned.
- murein4p3p → anhgm3p + anhgm4p in the periplasm. ijo1366_ECOLI_1350_MLTGY2pp, no gene assigned.
- H2O + anhgm3p → LalaDgluMdap + anhgm in the periplasm. ijo1366_ECOLI_1214_AGM3PApp, no gene assigned.
- H2O + anhgm4p → LalaDgluMdapDala + anhgm in the periplasm. ijo1366_ECOLI_1216_AGM4PApp, no gene assigned.
- H2O + LalaDgluMdapDala → ala-D + LalaDgluMdap in the periplasm. ijo1366_ECOLI_1346_4PCPpp, no gene assigned.
- H2O + anhgm4p → ala-D + anhgm3p in the periplasm. ijo1366_ECOLI_1215_AGM4PCPpp, no gene assigned.
- H2O + murein4p3p → ala-D + murein3p3p in the periplasm. ijo1366_ECOLI_1260_MLDCP2Bpp, no gene assigned.
- murein3p3p → 2 anhgm3p in the periplasm. ijo1366_ECOLI_1349_MLTGY3pp, no gene assigned.
- H2O + murein5px4p → murein5p4p in the periplasm. ijo1366_ECOLI_1272_MDDEP3pp, no gene assigned.
- H2O + murein5p4p → ala-D + murein4p4p in the periplasm. ijo1366_ECOLI_1265_MDDCP4pp, no gene assigned.
- murein4p4p → 2 anhgm4p in the periplasm. ijo1366_ECOLI_1351_MLTGY1pp, no gene assigned.
- H2O + murein4p4p → ala-D + murein4p3p in the periplasm. ijo1366_ECOLI_1261_MLDCP1Bpp, no gene assigned.
- H2O + murein5px4p → ala-D + murein4px4p in the periplasm. ijo1366_ECOLI_1270_MDDCP1pp, no gene assigned.
- H2O + murein4px4p → murein4p4p in the periplasm. ijo1366_ECOLI_1262_MDDEP1pp, no gene assigned.
- 2.6e-05 [2Fe-2S] iron-sulfur cluster [cytosol] + 0.00026 [4Fe-4S] iron-sulfur cluster [cytosol] + 48.6015 H2O [cytosol] + 54.1248 ATP [cytosol] + 0.001831 NAD [cytosol] + 0.000447 NADP [cytosol] + 0.000576 CoA [cytosol] + 0.000223 FAD [cytosol] + 0.000223 Pyridoxal phosphate [cytosol] + 0.000223 S-Adenosyl-L-methionine [cytosol] + 0.006715 Fe2+ [cytosol] + 0.26316 L-Glutamate [cytosol] + 0.000223 Heme [cytosol] + 0.000691 Manganese [cytosol] + 0.612638 Glycine [cytosol] + 0.000341 Zn2+ [cytosol] + 0.513689 L-Alanine [cytosol] + 0.215096 GTP [cytosol] + 0.343161 L-Lysine [cytosol] + 0.241055 L-Aspartate [cytosol] + 0.004338 Sulfate [cytosol] + 0.295792 L-Arginine [cytosol] + 0.133508 CTP [cytosol] + 0.26316 L-Glutamine [cytosol] + 0.215792 L-Serine [cytosol] + 0.000223 TPP [cytosol] + 0.153686 L-Methionine [cytosol] + 0.144104 UTP [cytosol] + 0.005205 Ca2+ [cytosol] + 0.056843 L-Tryptophan [cytosol] + 0.185265 L-Phenylalanine [cytosol] + 0.137896 L-Tyrosine [cytosol] + 0.09158 L-Cysteine [cytosol] + 0.000223 Tetrahydrofolate [cytosol] + 2e-06 btn [cytosol] + 0.450531 L-Leucine [cytosol] + 0.026166 dATP [cytosol] + 0.094738 L-Histidine [cytosol] + 0.000223 5-10-Methylenetetrahydrofolate [cytosol] + 0.221055 L-Proline [cytosol] + 0.241055 L-Asparagine [cytosol] + 2.5e-05 Co2+ [cytosol] + 0.423162 L-Valine [cytosol] + 0.253687 L-Threonine [cytosol] + 0.000223 10-Formyltetrahydrofolate [cytosol] + 0.195193 K+ [cytosol] + 0.000223 Riboflavin [cytosol] + 0.027017 dGTP [cytosol] + 0.000323 ni2 [cytosol] + 0.008675 Mg [cytosol] + 0.290529 L-Isoleucine [cytosol] + 0.027017 dCTP [cytosol] + 0.026166 TTP [cytosol] + 0.005205 cl [cytosol] + 0.000223 Siroheme [cytosol] + 0.013013 NH3 [cytosol] + 5.5e-05 udcpdp [cytosol] + 0.000223 2-Octaprenyl-6-hydroxyphenol [cytosol] + 0.019456 kdo2-lipid iva [extracellular space] + 7e-06 Molybdate [cytosol] + 0.000122 Bis-molybdopterin guanine dinucleotide [cytosol] + 0.000709 cu2 [cytosol] + 0.007808 fe3 [cytosol] + 0.013894 murein5px4p [periplasm] + 0.017868 Phosphatidylethanolamine (dihexadecanoyl, n-C16:0) [cytosol] + 0.045946 pe160 [periplasm] + 0.054154 Phosphatidylethanolamine (dihexadec-9enoyl, n-C16:1) [cytosol] + 0.02106 pe161 [periplasm] → 53.95 ADP [cytosol] + 53.9457 Phosphate [cytosol] + 0.773903 PPi [cytosol] + 53.95 H+ [cytosol]. E. coli biomass objective function (iJO1366) - core - with 53.95 GAM estimate, no gene assigned.
- H2O + dump → Phosphate + duri in the periplasm. ijo1366_ECOLI_1239_NTD1pp, no gene assigned.
- 14glucan → malthx in the periplasm. ijo1366_ECOLI_1179_AAMYLpp, no gene assigned.
- H2O + pe120 → 2agpe120 + H+ + ddca in the periplasm. ijo1366_ECOLI_1298_PLIPA1E120pp, no gene assigned.
- fe3 + fe3hox-un → fe3hox in the extracellular space. ECOLI_2080_FE3HOXexs, no gene assigned.
- H2O + 23cgmp → H+ + 3gmp in the periplasm. ijo1366_ECOLI_1203_23PDE9pp, no gene assigned.
- H2O + 3gmp → Phosphate + gsn in the periplasm. ijo1366_ECOLI_1207_3NTD9pp, no gene assigned.
- H2O + tyrp → Phosphate + tyr-L in the periplasm. ijo1366_ECOLI_1337_TYRPpp, no gene assigned.
- H2O + g3pi → H+ + glyc3p + inost in the periplasm. ijo1366_ECOLI_1246_GPDDA5pp, no gene assigned.
- H2O + asn-L → asp-L + nh4 in the periplasm. ijo1366_ECOLI_1218_ASNNpp, no gene assigned.
- H2O + O2 + dopa → h2o2 + nh4 + 34dhpac in the periplasm. ijo1366_ECOLI_1235_42A12BOOXpp, no gene assigned.
- H2O + gmp → Phosphate + gsn in the periplasm. ijo1366_ECOLI_1253_NTD9pp, no gene assigned.
- H2O + 23ccmp → H+ + 3cmp in the periplasm. ijo1366_ECOLI_1202_23PDE4pp, no gene assigned.
- H2O + 3cmp → Phosphate + cytd in the periplasm. ijo1366_ECOLI_1206_3NTD4pp, no gene assigned.
- H2O + amp → Phosphate + adn in the periplasm. ijo1366_ECOLI_1213_NTD7pp, no gene assigned.
- cpgn-un + fe3 → cpgn in the extracellular space. ijo1366_ECOLI_2078_CPGNexs, no gene assigned.
- H2O + pe160 → 1agpe160 + H+ + hdca in the periplasm. ijo1366_ECOLI_1303_PLIPA2E160pp, no gene assigned.
- 1agpe160 + H2O → H+ + hdca + Glycerophosphoethanolamine in the periplasm. ijo1366_ECOLI_1183_LPLIPAL1E160pp, no gene assigned.
- H2O + udpacgal → 2 H+ + ump + acgal1p in the periplasm. ijo1366_ECOLI_1340_UACGALPpp, no gene assigned.
- H2O + ump → Phosphate + uri in the periplasm. ijo1366_ECOLI_1344_NTD2pp, no gene assigned.
- H2O + acgal1p → Phosphate + acgal in the periplasm. ijo1366_ECOLI_1209_ACGAL1PPpp, no gene assigned.
- H2O + murein5p5p → alaala + murein5p3p in the periplasm. ijo1366_ECOLI_1267_MLDCP2App, no gene assigned.
- H2O + murein5p3p → ala-D + murein4p3p in the periplasm. ijo1366_ECOLI_1264_MDDCP5pp, no gene assigned.
- lipa + pe181 → 12dgr181 + enlipa in the periplasm. ijo1366_ECOLI_1348_PETNT181pp, no gene assigned.
- H2O + 23cump → H+ + 3ump in the periplasm. ijo1366_ECOLI_1204_23PDE2pp, no gene assigned.
- H2O + 3ump → Phosphate + uri in the periplasm. ijo1366_ECOLI_1208_3NTD2pp, no gene assigned.
- H2O + gthrd → glu-L + cgly in the periplasm. ijo1366_ECOLI_1254_GTHRDHpp, no gene assigned.
- O2 + 4 H+ + 4 cu → 2 H2O + 4 cu2 in the periplasm. ijo1366_ECOLI_1176_CU1Opp, no gene assigned.
- H2O + murein5p5p → ala-D + murein5p4p in the periplasm. ijo1366_ECOLI_1266_MDDCP3pp, no gene assigned.
- H2O + thrp → Phosphate + thr-L in the periplasm. ijo1366_ECOLI_1335_PTHRpp, no gene assigned.
- H2O + dimp → Phosphate + din in the periplasm. ijo1366_ECOLI_1234_NTD12pp, no gene assigned.
- H2O + g3ps → ser-L + H+ + glyc3p in the periplasm. ijo1366_ECOLI_1247_GPDDA3pp, no gene assigned.
- enter + fe3 → feenter in the extracellular space. ijo1366_ECOLI_2079_FEENTERexs, no gene assigned.
- murein5p5p5p → 2 ala-D + murein5px4px4p in the periplasm. ijo1366_ECOLI_1355_MCTP2App, no gene assigned.
- H2O + murein5px4px4p → ala-D + murein4px4px4p in the periplasm. ijo1366_ECOLI_1273_MDDCP2pp, no gene assigned.
- H2O + murein4px4px4p → murein4px4p4p in the periplasm. ijo1366_ECOLI_1263_MDDEP4pp, no gene assigned.
- murein4px4p4p → anhgm4p + murein4px4p in the periplasm. ijo1366_ECOLI_1352_MLTGY4pp, no gene assigned.
- H2O + pe161 → 2agpe161 + H+ + hdcea in the periplasm. ijo1366_ECOLI_1306_PLIPA1E161pp, no gene assigned.
- H2O + cmp → Phosphate + cytd in the periplasm. ijo1366_ECOLI_1226_NTD4pp, no gene assigned.
- H2O + pe181 → 2agpe181 + H+ + ocdcea in the periplasm. ijo1366_ECOLI_1310_PLIPA1E181pp, no gene assigned.
- H2O + pe161 → 1agpe161 + H+ + hdcea in the periplasm. ijo1366_ECOLI_1305_PLIPA2E161pp, no gene assigned.
- 1agpe161 + H2O → H+ + Glycerophosphoethanolamine + hdcea in the periplasm. ijo1366_ECOLI_1184_LPLIPAL1E161pp, no gene assigned.
- 6 H2O + minohp → 6 Phosphate + inost in the periplasm. ijo1366_ECOLI_1178_PHYTSpp, no gene assigned.
- H2O + LACT → glc-D + gal in the periplasm. ijo1366_ECOLI_1257_LACZpp, no gene assigned.
- colipa + uLa4n → udcpp + acolipa in the periplasm. ijo1366_ECOLI_1229_LA4NTpp, no gene assigned.
- H2O + g3pc → H+ + glyc3p + chol in the periplasm. ijo1366_ECOLI_1243_GPDDA1pp, no gene assigned.
- H2O + udpgal → 2 H+ + ump + gal1p in the periplasm. ijo1366_ECOLI_1342_UDPGALPpp, no gene assigned.
- H2O + gal1p → Phosphate + gal in the periplasm. ijo1366_ECOLI_1249_GAL1PPpp, no gene assigned.
- H2O + pgp180 → Phosphate + pg180 in the periplasm. ijo1366_ECOLI_1330_PGPP180pp, no gene assigned.
- H2O + pe120 → 1agpe120 + H+ + ddca in the periplasm. ijo1366_ECOLI_1297_PLIPA2E120pp, no gene assigned.
- 1agpe120 + H2O → H+ + Glycerophosphoethanolamine + ddca in the periplasm. ijo1366_ECOLI_1180_LPLIPAL1E120pp, no gene assigned.
- gal-bD → gal in the periplasm. ijo1366_ECOLI_1248_GALM2pp, no gene assigned.
- H2O + pe140 → 2agpe140 + H+ + ttdca in the periplasm. ijo1366_ECOLI_1300_PLIPA1E140pp, no gene assigned.
- H2O + udpg → 2 H+ + g1p + ump in the periplasm. ijo1366_ECOLI_1341_UDPGPpp, no gene assigned.
- H2O + g1p → Phosphate + glc-D in the periplasm. ijo1366_ECOLI_1242_G1PPpp, no gene assigned.
- H2O + udpglcur → 2 H+ + ump + glcur1p in the periplasm. ijo1366_ECOLI_1343_UGLCURPpp, no gene assigned.
- H2O + glcur1p → Phosphate + glcur in the periplasm. ijo1366_ECOLI_1250_GUR1PPpp, no gene assigned.
- H2O + pe141 → 1agpe141 + H+ + ttdcea in the periplasm. ijo1366_ECOLI_1301_PLIPA2E141pp, no gene assigned.
- 1agpe141 + H2O → H+ + Glycerophosphoethanolamine + ttdcea in the periplasm. ijo1366_ECOLI_1182_LPLIPAL1E141pp, no gene assigned.
- h + hdca + colipa → h2o + hacolipa in the extracellular space. ijo1366_ECOLI_2077_LIPAHT2ex, no gene assigned.
- H2O + dAMP → Phosphate + dad-2 in the periplasm. ijo1366_ECOLI_1231_NTD6pp, no gene assigned.
- murein5p5p → alaala + murein5px3p in the periplasm. ijo1366_ECOLI_1354_MCTP1Bpp, no gene assigned.
- H2O + murein5px3p → alaala + murein3px3p in the periplasm. ijo1366_ECOLI_1268_MLDCP3App, no gene assigned.
- H2O + murein3px3p → murein3p3p in the periplasm. ijo1366_ECOLI_1258_MLDEP1pp, no gene assigned.
- H2O + murein5px3p → murein5p3p in the periplasm. ijo1366_ECOLI_1269_MLDEP2pp, no gene assigned.
- fe3 + fecrm-un → fecrm in the extracellular space. ECOLI_2081_FECRMexs, no gene assigned.
- H2O + pgp181 → Phosphate + pg181 in the periplasm. ijo1366_ECOLI_1331_PGPP181pp, no gene assigned.
- H2O + dtmp → Phosphate + thymd in the periplasm. ijo1366_ECOLI_1238_NTD5pp, no gene assigned.
- 2 unagamuf → H+ + C03543 + eca2und in the periplasm. ECOLI_1175_ECAP1pp, no gene assigned.
- H2O + C03543 → Phosphate + H+ + udcpp in the periplasm. ECOLI_1339_UDCPDPpp, no gene assigned.
- eca2und + unagamuf → H+ + C03543 + eca3und in the periplasm. ECOLI_1240_ECAP2pp, no gene assigned.
- eca3und + unagamuf → H+ + C03543 + eca4und in the periplasm. ECOLI_1241_ECAP3pp, no gene assigned.
- colipa + eca4und → H+ + C03543 + eca4colipa in the periplasm. ECOLI_1227_ECA4OALpp, no gene assigned.
- colipa + eca4und → H+ + eca4colipa + Undecaprenyl diphosphate; C04574 in the periplasm. Enterobacterial common antigen (x4) O-antigen ligase (periplasm), no gene assigned.
- colipa + Undecaprenyl diphosphate; C04574 → udcpp + Core oligosaccharide lipid A diphosphate in the periplasm. Lipid A core kinase (periplasm), no gene assigned.
- H2O + Undecaprenyl diphosphate; C04574 → Phosphate + H+ + udcpp in the periplasm. Undecaprenyl-diphosphatase (periplasm), no gene assigned.
- eca3und + unagamuf → H+ + eca4und + Undecaprenyl diphosphate; C04574 in the periplasm. Enterobacterial common antigen polymerase (periplasm), no gene assigned.
- eca2und + unagamuf → H+ + eca3und + Undecaprenyl diphosphate; C04574 in the periplasm. Enterobacterial common antigen polymerase (periplasm), no gene assigned.
- H2O + pgp120 → Phosphate + pg120 in the periplasm. ijo1366_ECOLI_1325_PGPP120pp, no gene assigned.
- H2O + pe181 → 1agpe181 + H+ + ocdcea in the periplasm. ijo1366_ECOLI_1309_PLIPA2E181pp, no gene assigned.
- 1agpe181 + H2O → H+ + Glycerophosphoethanolamine + ocdcea in the periplasm. ijo1366_ECOLI_1186_LPLIPAL1E181pp, no gene assigned.
- H2O + pe141 → 2agpe141 + H+ + ttdcea in the periplasm. ijo1366_ECOLI_1302_PLIPA1E141pp, no gene assigned.
- H2O + uacgam → 2 H+ + ump + acgam1p in the periplasm. ijo1366_ECOLI_1338_UACGAMPpp, no gene assigned.
- H2O + acgam1p → Phosphate + acgam in the periplasm. ijo1366_ECOLI_1210_ACGAM1PPpp, no gene assigned.
- H2O + tre → 2 glc-D in the periplasm. ijo1366_ECOLI_1336_TREHpp, no gene assigned.
- H2O + pgp161 → Phosphate + pg161 in the periplasm. ijo1366_ECOLI_1329_PGPP161pp, no gene assigned.
- H2O + 23camp → H+ + 3amp in the periplasm. ijo1366_ECOLI_1201_23PDE7pp, no gene assigned.
- H2O + 3amp → Phosphate + adn in the periplasm. ijo1366_ECOLI_1205_3NTD7pp, no gene assigned.
- H2O + imp → Phosphate + ins in the periplasm. ijo1366_ECOLI_1256_NTD11pp, no gene assigned.
- H2O + pgp140 → Phosphate + pg140 in the periplasm. ijo1366_ECOLI_1326_PGPP140pp, no gene assigned.
- H2O + pgp160 → Phosphate + pg160 in the periplasm. ijo1366_ECOLI_1328_PGPP160pp, no gene assigned.
- H2O + ppt → Phosphate + h2 in the periplasm. ijo1366_ECOLI_1332_PPTHpp, no gene assigned.
- arbtn + fe3 → arbtn in the extracellular space. ECOLI_2076_ARBTNexs, no gene assigned.
- H2O + pser-L → Phosphate + ser-L in the periplasm. ijo1366_ECOLI_1333_PSP_Lpp, no gene assigned.
- H2O + pe160 → 2agpe160 + H+ + hdca in the periplasm. ijo1366_ECOLI_1304_PLIPA1E160pp, no gene assigned.
- tsul + cyan → H+ + so3 + tcynt in the periplasm. ijo1366_ECOLI_1230_CYANSTpp, no gene assigned.
- H2O + pgp141 → Phosphate + pg141 in the periplasm. ijo1366_ECOLI_1327_PGPP141pp, no gene assigned.
- lipa + pe161 → 12dgr161 + enlipa in the periplasm. ijo1366_ECOLI_1347_PETNT161pp, no gene assigned.
- fe3 + feoxam-un → feoxam in the extracellular space. ECOLI_2082_FEOXAMexs, no gene assigned.
- H2O + xmp → Phosphate + xtsn in the periplasm. ijo1366_ECOLI_1345_NTD10pp, no gene assigned.
- arbtn + fe3 → Aerobactin in the extracellular space. Aerobactin Fe-loading reaction (spontaneous), no gene assigned.
- 2 unagamuf → H+ + eca2und + Undecaprenyl diphosphate; C04574 in the periplasm. Enterobacterial common antigen polymerase (periplasm), no gene assigned.
- fe3 + fe3hox-un → fe3hox in the extracellular space. Fe(III) hydroxamate Fe-loading reaction (spontaneaous), no gene assigned.
- fe3 + fecrm-un → fecrm in the extracellular space. Ferrichrome Fe(III)-loading reaction (spontaneous), no gene assigned.
- fe3 + feoxam-un → feoxam in the extracellular space. Ferroxamine Fe3-loading reaction (spontaneous), no gene assigned.
- 3c2hmp ⇌ H2O + 2ippm in the cytosol. ijo1366_ECOLI_179_IPPMIa, no gene assigned.
- H2O + 2ippm ⇌ 3c3hmp in the cytosol. ijo1366_ECOLI_150_IPPMIb, no gene assigned.
- L-Threonine ⇌ D-Threonine in the cytosol. L-Threonine racemase, no gene assigned.
- D-Threonine ⇌ Glycine + Acetaldehyde in the cytosol. D-threonine acetaldehyde-lyase (glycine-forming), no gene assigned.
- glx + L-Methionine ⇌ Glycine + 4-methylthio 2-oxobutyrate in the cytosol. L-Methionine:glyoxylate aminotransferase, no gene assigned.
- ATP + Glycine + 5-Phosphoribosylamine ⇌ ADP + Phosphate + H+ + gar in the cytosol. ijo1366_ECOLI_506_PRAGSr, no gene assigned.
- 10-Formyltetrahydrofolate + gar ⇌ H+ + Tetrahydrofolate + fgam in the cytosol. ijo1366_ECOLI_43_GARFT, no gene assigned.
- 10-Formyltetrahydrofolate + aicar ⇌ Tetrahydrofolate + fprica in the cytosol. ijo1366_ECOLI_42_AICART, no gene assigned.
- NAD + Glycine + Tetrahydrofolate → NADH + CO2 + 5-10-Methylenetetrahydrofolate + NH3 in the cytosol. ijo1366_ECOLI_832_GLYCL, no gene assigned.
- NADP + 5-10-Methylenetetrahydrofolate ⇌ NADPH + methf in the cytosol. ijo1366_ECOLI_1096_MTHFD, no gene assigned.
- H2O + methf ⇌ H+ + 10-Formyltetrahydrofolate in the cytosol. ijo1366_ECOLI_962_MTHFC, no gene assigned.
- H2O + 10-Formyltetrahydrofolate → for + H+ + Tetrahydrofolate in the cytosol. ijo1366_ECOLI_44_FTHFD, no gene assigned.
- oxa + forcoa ⇌ for + oxalcoa in the cytosol. ijo1366_R07290, no gene assigned.
- ATP + for + gar → ADP + Phosphate + H+ + fgam in the cytosol. ijo1366_ECOLI_487_GART, no gene assigned.
- H2O + ATP + L-Glutamine + fgam → ADP + Phosphate + L-Glutamate + H+ + fpram in the cytosol. ijo1366_ECOLI_484_PRFGS, no gene assigned.
- 2-Oxoglutarate + acorn ⇌ L-Glutamate + acg5sa in the cytosol. ijo1366_ECOLI_324_ACOTA, no gene assigned.
- H2O + O2 + L-Glutamate ⇌ NH3 + 2-Oxoglutarate + H2O2 in the cytosol. L-Glutamate:oxygen oxidoreductase (deaminating), no gene assigned.
- L-Glutamate + ohpb ⇌ 2-Oxoglutarate + 4-(Phosphonooxy)-threonine in the cytosol. ijo1366_ECOLI_824_OHPBAT, no gene assigned.
- NADP + CoA + 2-Oxoglutarate ⇌ NADPH + CO2 + H+ + Succinyl-CoA in the cytosol. 2-Oxoglutarate:NADP+ 2-oxidoreductase (CoA-succinylating), no gene assigned.
- H2O + Succinyl-CoA + thdp → CoA + sl2a6o in the cytosol. ijo1366_ECOLI_1019_THDPS, no gene assigned.
- 2-Oxoglutarate + sl26da ⇌ L-Glutamate + sl2a6o in the cytosol. ijo1366_ECOLI_374_SDPTA, no gene assigned.
- L-Glutamate + imacp → 2-Oxoglutarate + hisp in the cytosol. ijo1366_ECOLI_823_HSTPT, no gene assigned.
- 2-Oxoglutarate + L-Tyrosine ⇌ L-Glutamate + p-hydroxyphenylpyruvate in the cytosol. ijo1366_ECOLI_376_TYRTA, no gene assigned.
- ATP + L-Glutamate + dhpt → ADP + Phosphate + H+ + dhf in the cytosol. ijo1366_ECOLI_471_DHFS, no gene assigned.